Pentose phosphate pathway in an organism or community that the file does not name
Subsystem of EColiCore2_deFBA (YannickDuport/rdeFBA-Variability), a genome-scale metabolic model of an organism or community that the file does not name. It holds 10 reactions and 10 genes.
The model file names no subsystems; reactions are grouped by the subsystem or pathway that their identifiers have in BiGG, VMH, KEGG or MetaCyc, so a group may be only a fragment of its pathway.

1. Glucose 6-phosphate dehydrogenase, EC 1.1.1.363, 1.1.1.49
   D-Glucose 6-phosphate + Nicotinamide adenine dinucleotide phosphate <=> 6-phospho-D-glucono-1,5-lactone + H+ + Nicotinamide adenine dinucleotide phosphate - reduced  (cytosol)
   Genes: R_G6PDH2r_enzyme_gene

2. 6-phosphogluconolactonase, EC 3.1.1.31
   6-phospho-D-glucono-1,5-lactone + H2O => 6-Phospho-D-gluconate + H+  (cytosol)
   Genes: R_PGL_enzyme_gene

3. 6-phosphogluconate dehydratase, EC 4.2.1.12
   6-Phospho-D-gluconate => 2-Dehydro-3-deoxy-D-gluconate 6-phosphate + H2O  (cytosol)
   Genes: R_EDD_enzyme_gene

4. 2-dehydro-3-deoxy-phosphogluconate aldolase, EC 4.1.2.14, 4.1.2.55
   2-Dehydro-3-deoxy-D-gluconate 6-phosphate => Glyceraldehyde 3-phosphate + Pyruvate  (cytosol)
   Genes: R_EDA_enzyme_gene

5. Transaldolase, EC 2.2.1.2
   Glyceraldehyde 3-phosphate + Sedoheptulose 7-phosphate <=> D-Erythrose 4-phosphate + D-Fructose 6-phosphate  (cytosol)
   Genes: R_TALA_enzyme_gene

6. Transketolase, EC 2.2.1.1
   D-Erythrose 4-phosphate + D-Xylulose 5-phosphate <=> D-Fructose 6-phosphate + Glyceraldehyde 3-phosphate  (cytosol)
   Genes: R_TKT2_enzyme_gene

7. Transketolase, EC 2.2.1.1
   Alpha-D-Ribose 5-phosphate + D-Xylulose 5-phosphate <=> Glyceraldehyde 3-phosphate + Sedoheptulose 7-phosphate  (cytosol)
   Genes: R_TKT1_enzyme_gene

8. Phosphogluconate dehydrogenase, EC 1.1.1.351, 1.1.1.44
   6-Phospho-D-gluconate + Nicotinamide adenine dinucleotide phosphate => CO2 + Nicotinamide adenine dinucleotide phosphate - reduced + D-Ribulose 5-phosphate  (cytosol)
   Genes: R_GND_enzyme_gene

9. Ribulose 5-phosphate 3-epimerase, EC 5.1.3.1
   D-Ribulose 5-phosphate <=> D-Xylulose 5-phosphate  (cytosol)
   Genes: R_RPE_enzyme_gene

10. Ribose-5-phosphate isomerase, EC 5.3.1.6
   Alpha-D-Ribose 5-phosphate <=> D-Ribulose 5-phosphate  (cytosol)
   Genes: R_RPI_enzyme_gene